Cardiolipin Biosynthesis CL(i-13:0/i-21:0/a-17:0/i-18:0)[rac] (SMP0485574)

Organism: Homo sapiens
Category: Metabolite Pathway / Metabolic

Summary
Cardiolipin (CL) is an important component of the inner mitochondrial membrane where it constitutes about 20% of the total lipid composition. It is essential for the optimal function of numerous enzymes that are involved in mitochondrial energy metabolism (Wikipedia). Cardiolipin biosynthesis occurs mainly in the mitochondria, but there also exists an alternative synthesis route for CDP-diacylglycerol that takes place in the endoplasmic reticulum. This second route may supplement this pathway. All membrane-localized enzymes are coloured dark green in the image. First, dihydroxyacetone phosphate (or glycerone phosphate) from glycolysis is used by the cytosolic enzyme glycerol-3-phosphate dehydrogenase [NAD(+)] to synthesize sn-glycerol 3-phosphate. Second, the mitochondrial outer membrane enzyme glycerol-3-phosphate acyltransferase esterifies an acyl-group to the sn-1 position of sn-glycerol 3-phosphate to form 1-acyl-sn-glycerol 3-phosphate (lysophosphatidic acid or LPA). Third, the enzyme 1-acyl-sn-glycerol-3-phosphate acyltransferase converts LPA into phosphatidic acid (PA or 1,2-diacyl-sn-glycerol 3-phosphate) by esterifying an acyl-group to the sn-2 position of the glycerol backbone. PA is then transferred to the inner mitochondrial membrane to continue cardiolipin synthesis. Fourth, magnesium-dependent phosphatidate cytidylyltransferase catalyzes the conversion of PA into CDP-diacylglycerol. Fifth, CDP-diacylglycerol--glycerol-3-phosphate 3-phosphatidyltransferase synthesizes phosphatidylglycerophosphate (PGP). Sixth, phosphatidylglycerophosphatase and protein-tyrosine phosphatase dephosphorylates PGP to form phosphatidylglycerol (PG). Last, cardiolipin synthase catalyzes the synthesis of cardiolipin by transferring a phosphatidyl group from a second CDP-diacylglycerol to PG. It requires a divalent metal cation cofactor.

Reactions among these elements
1. Dihydroxyacetone phosphate + NADH => Glycerol 3-phosphate + NAD; catalyst: Glycerol-3-phosphate dehydrogenase [NAD(+)], cytoplasmic (GPD1)
2. Isotridecanoyl-CoA + Glycerol 3-phosphate => Coenzyme A + LysoPA(i-13:0/0:0); catalyst: Glycerol-3-phosphate acyltransferase (GPAM)
3. LysoPA(i-13:0/0:0) + Isoheneicosanoyl-CoA => PA(i-13:0/i-21:0) + Coenzyme A; catalyst: 1-Acyl-sn-glycerol-3-phosphate acyltransferase epsilon (AGPAT5)
4. Cytidine triphosphate + PA(i-13:0/i-21:0) => Pyrophosphate + CDP-DG(i-13:0/i-21:0); catalyst: Phosphatidate cytidylyltransferase 2 (CDS2)
5. CDP-DG(i-13:0/i-21:0) + Glycerol 3-phosphate => PGP(i-13:0/i-21:0) + Cytidine monophosphate; catalyst: CDP-diacylglycerol--glycerol-3-phosphate 3-phosphatidyltransferase, mitochondrial (PGS1)

Proteins
Glycerol-3-phosphate dehydrogenase [NAD(+)], cytoplasmic (GPD1, P21695); 1-Acyl-sn-glycerol-3-phosphate acyltransferase epsilon (AGPAT5, Q9NUQ2); Phosphatidate cytidylyltransferase 2 (CDS2, O95674); CDP-diacylglycerol--glycerol-3-phosphate 3-phosphatidyltransferase, mitochondrial (PGS1, Q32NB8); Phosphatidylglycerophosphatase and protein-tyrosine phosphatase 1 (PTPMT1, Q8WUK0); Cardiolipin synthase (CRLS1, Q9UJA2); Glycerol-3-phosphate acyltransferase

Genes in the diagram
GPAM

Metabolites
CDP-DG(a-17:0/i-18:0); CDP-DG(i-13:0/i-21:0); Coenzyme A; Cytidine monophosphate; Cytidine triphosphate; Dihydroxyacetone phosphate; Glycerol 3-phosphate; Hydrogen Ion; Isoheneicosanoyl-CoA; Isotridecanoyl-CoA; LysoPA(i-13:0/0:0); NAD; NADH; PA(i-13:0/i-21:0); PG(16:0/16:0); PGP(i-13:0/i-21:0); Phosphate; Pyrophosphate; Water

References
PMID 16678169, PMID 21173190, PMID 22409430, PMID 16460752, PMID 24549054, PMID 7772607, PMID 14702039, PMID 17974005